BV (cumbof/muODE): 3-methylbutanol biosynthesis (engineered)
Organism: an organism or community that the file does not name
28 reactions and 7 genes.

1. Ethanol:NAD+ oxidoreductase (rxn00543_c0), EC 1.1.1.1
   NAD + Ethanol ⇌ H+ + NADH + Acetaldehyde  (cytosol)
   Genes: CP000139_1_1272

2. (2R,3S)-3-methylmalate:NAD+ oxidoreductase (rxn00735_c0), EC 1.1.1.85
   NAD + D-erythro-3-Methylmalate → CO2 + NADH + 2-Oxobutyrate  (cytosol)
   Genes: CP000139_1_2029

3. Glycerol:NAD+ oxidoreductase (rxn00763_c0), EC 1.1.1.21
   NAD + Glycerol ⇌ H+ + NADH + D-Glyceraldehyde  (cytosol)
   Genes: CP000139_1_1272 or CP000139_1_866

4. acetyl-CoA:3-methyl-2-oxobutanoate C-acetyltransferase (thioester-hydrolysing, carboxymethyl-forming) (rxn00902_c0), EC 2.3.3.13
   H2O + Acetyl-CoA + 3-Methyl-2-oxobutanoate → H+ + CoA + 2-Isopropylmalate  (cytosol)
   Genes: CP000139_1_2025 or CP000139_1_2028

5. 2-Isopropylmalate hydro-lyase (rxn02789_c0), EC 4.2.1.33
   2-Isopropylmalate ⇌ H2O + 2-Isopropylmaleate  (cytosol)
   Genes: CP000139_1_2026 and CP000139_1_2027

6. 3-Isopropylmalate hydro-lyase (rxn02811_c0), EC 4.2.1.33
   3-Isopropylmalate ⇌ H2O + 2-Isopropylmaleate  (cytosol)
   Genes: CP000139_1_2026 and CP000139_1_2027

7. 3-isopropylmalate dehydratase (rxn12193_c0), EC 4.2.1.33
   2-Isopropylmalate ⇌ 3-Isopropylmalate  (cytosol)
   Genes: CP000139_1_2026 and CP000139_1_2027

8. 3-Isopropylmalate:NAD+ oxidoreductase (rxn03062_c0), EC 1.1.1.85
   NAD + 3-Isopropylmalate ⇌ H+ + NADH + 2-isopropyl-3-oxosuccinate  (cytosol)
   Genes: CP000139_1_2029

9. 2-Oxo-4-methyl-3-carboxypentanoate decarboxylation (rxn01208_c0), EC 1.1.1.85
   H+ + 2-isopropyl-3-oxosuccinate → CO2 + 4MOP  (cytosol)

10. 4-Methyl-2-oxopentanoate decarboxylase (rxn13209_c0), EC 4.1.1.72
   H+ + 4MOP → CO2 + 3-Methylbutanal  (cytosol)

11. 3-Methylbutanol:NAD(P) oxidoreductase (rxn03955_c0), EC 1.1.1.1
   NAD + Isoamyl alcohol ⇌ H+ + NADH + 3-Methylbutanal  (cytosol)
   Genes: CP000139_1_1272

12. 3-isopropylmalate dehydrogenase (rxn11245_c0), EC 1.1.1.85
   NAD + 3-Isopropylmalate → CO2 + NADH + 4MOP  (cytosol)
   Genes: CP000139_1_2029

13. Retinol:NAD+ oxidoreductase (rxn01530_c0), EC 1.1.1.1
   NAD + Retinol ⇌ H+ + NADH + Retinal  (cytosol)
   Genes: CP000139_1_1272

14. (R)-Mevalonate:NAD+ oxidoreductase (rxn01608_c0), EC 1.1.1.1
   NADH + Mevaldate → NAD + Mevalonic acid  (cytosol)
   Genes: CP000139_1_1272

15. Propane-1,3-diol:NAD+ 1-oxidoreductase (rxn01710_c0), EC 1.1.1.202
   H+ + NADH + Propanal ⇌ NAD + Optal  (cytosol)
   Genes: CP000139_1_1272

16. Phenylethylalcohol:NAD+ oxidoreductase (rxn01902_c0), EC 1.1.1.1
   NAD + 2-phenylethanol ⇌ H+ + NADH + alpha-Tolualdehyde  (cytosol)
   Genes: CP000139_1_1272

17. (3S)-3-Methyl-2-oxopentanoate carboxy-lyase (rxn02748_c0), EC 4.1.1.72
   H+ + 3MOP → CO2 + 2-Methylbutanal  (cytosol)

18. 4-Hydroxyphenylethanol:NAD+ oxidoreductase (rxn02996_c0), EC 1.1.1.1
   NAD + Tyrosol ⇌ H+ + NADH + 4-Hydroxyphenylacetaldehyde  (cytosol)
   Genes: CP000139_1_1272

19. rxn03282 (rxn03282_c0), EC 1.1.1.1
   NAD + 5beta-Cholestane-3alpha,7alpha,26-triol ⇌ H+ + NADH + 3alpha,7alpha-Dihydroxy-5beta-cholestan-26-al  (cytosol)
   Genes: CP000139_1_1272

20. 3,4-Dihydroxyphenylethyleneglycol:NAD+ oxidoreductase (rxn03333_c0), EC 1.1.1.1
   NAD + 3,4-Dihydroxyphenylethyleneglycol ⇌ H+ + NADH + 3,4-Dihydroxymandelaldehyde  (cytosol)
   Genes: CP000139_1_1272

21. 1-hydroxymethylnaphthalene:NAD+ oxidoreductase (rxn04726_c0), EC 1.1.1.1
   NAD + 1-Naphthalenemethanol ⇌ H+ + NADH + 1-Naphthaldehyde  (cytosol)
   Genes: CP000139_1_1272

22. (2-naphthyl)methanol:NAD+ oxidoreductase (rxn04736_c0), EC 1.1.1.1
   NAD + (2-Naphthyl)methanol ⇌ H+ + NADH + 2-Naphthaldehyde  (cytosol)
   Genes: CP000139_1_1272

23. Trichloroethanol:NAD+ oxidoreductase (rxn04908_c0), EC 1.1.1.1
   H+ + NADH + Chloral hydrate → H2O + NAD + Trichloroethanol  (cytosol)
   Genes: CP000139_1_1272

24. alcophosphamide:NAD+ oxidoreductase (rxn11809_c0), EC 1.1.1.1
   H+ + NADH + Aldophosphamide ⇌ NAD + Alcophosphamide  (cytosol)
   Genes: CP000139_1_1272

25. 2-phenyl-1,3-propanediol monocarbamate:NAD+ oxidoreductase (rxn11834_c0), EC 1.1.1.1
   NAD + 2-Phenyl-1,3-propanediol monocarbamate ⇌ H+ + NADH + 3-Carbamoyl-2-phenylpropionaldehyde  (cytosol)
   Genes: CP000139_1_1272

26. 4-hydroxy-5-phenyltetrahydro-1,3-oxazin-2-one:NAD+ oxidoreductase (rxn11838_c0), EC 1.1.1.1
   NAD + 4-Hydroxy-5-phenyltetrahydro-1,3-oxazin-2-one ⇌ H+ + NADH + 5-Phenyl-1,3-oxazinane-2,4-dione  (cytosol)
   Genes: CP000139_1_1272

27. trans-3-Chloro-2-propene-1-ol:NAD+ oxidoreductase (rxn14054_c0), EC 1.1.1.1
   NAD + trans-3-Chloro-2-propene-1-ol ⇌ H+ + NADH + 3-Chloroallyl aldehyde  (cytosol)
   Genes: CP000139_1_1272

28. cis-3-Chloro-2-propene-1-ol:NAD+ oxidoreductase (rxn14089_c0), EC 1.1.1.1
   NAD + cis-3-Chloro-2-propene-1-ol ⇌ H+ + NADH + cis-3-Chloroallyl aldehyde  (cytosol)
   Genes: CP000139_1_1272

Genes: CP000139_1_1272, CP000139_1_2029, CP000139_1_866, CP000139_1_2025, CP000139_1_2028, CP000139_1_2026, CP000139_1_2027